Path2Models BMID000000141351: Aminobenzoate degradation
Organism: Aspergillus niger (strain CBS 513.88 / FGSC A1513)
3 reactions and 3 genes.
The model assigns no subsystems; reactions are grouped by the KEGG pathway of their KEGG reaction, so a group may be only a fragment of its pathway. Arrows are two-way because the pipeline did not curate directions.

1. (S)-3-Hydroxybutanoyl-CoA hydro-lyase, EC 4.2.1.-, 4.2.1.116, 4.2.1.17, 4.2.1.55
   H2O + crotonoyl-CoA(4-) ⇌ (S)-3-hydroxybutanoyl-CoA(4-)  (intracellular)
   Genes: ANI_1_378024
   KEGG R03026

2. R06851, EC 1.14.13.-
   H2O + NADP(+) + benzene-1,2,4-triol ⇌ H(+) + hydroquinone + dioxygen + NADPH  (intracellular)
   Genes: ANI_1_2100104
   KEGG R06851

3. benzoate,NADPH:oxygen oxidoreductase (4-hydroxylating), EC 1.14.13.12
   H(+) + benzoate + dioxygen + NADPH ⇌ 4-hydroxybenzoate + H2O + NADP(+)  (intracellular)
   Genes: ANI_1_418084
   KEGG R01295